EColiCore2 (ECC2) (klamt-lab/CommModelPy): Exchange and demand reactions
Organism: an organism or community that the file does not name
33 reactions.

Boundary reactions, external_Species, both ways: Biomass; Calcium; Chloride; CO2; Co2+; Copper; Fe2+; Iron (Fe3+); glc-D; Glycerol; H+; H2O; Potassium; Magnesium; Manganese; Molybdate; Ammonium; Nickel; O2; Phosphate; Sulfate; Succinate; Zinc; Acetate; Ethanol; Formate; Hydrogen; lac; 4CRSOL; 5DRIB; AMOB; MTHTHF; Methanol.